A KEGG organism pathway
Organism: Nocardia wallacei (Prokaryotes > Bacteria > Actinomycetota > Nocardia) (part 1 of 2)
Derived from the reference map by orthology, which does not show that the pathway is active here.

Reaction sequence 1:
1. L-Glutamyl-tRNA(Glu) => (S)-4-Amino-5-oxopentanoate. L-Glutamyl-tRNA(Glu) + NADPH + H+ <=> (S)-4-Amino-5-oxopentanoate + tRNA(Glu) + NADP+ (R04109, EC 1.2.1.70). Catalysed by glutamyl-tRNA reductase: hemA_2 (NWFMUON74_65810).
2. (S)-4-Amino-5-oxopentanoate => 5-Aminolevulinate. 5-Aminolevulinate <=> (S)-4-Amino-5-oxopentanoate (R02272, EC 5.4.3.8). Catalysed by glutamate-1-semialdehyde 2,1-aminomutase: hemL (NWFMUON74_65700).
3. 5-Aminolevulinate => Porphobilinogen. 2 5-Aminolevulinate <=> Porphobilinogen + 2 H2O (R00036, EC 4.2.1.24). Catalysed by porphobilinogen synthase: NWFMUON74_65770.
4. Porphobilinogen => Hydroxymethylbilane. 4 Porphobilinogen + H2O <=> Hydroxymethylbilane + 4 Ammonia (R00084, EC 2.5.1.61). Catalysed by hydroxymethylbilane synthase: hemC (NWFMUON74_65800).
5. Hydroxymethylbilane => Uroporphyrinogen III. Hydroxymethylbilane <=> Uroporphyrinogen III + H2O (R03165, EC 4.2.1.75). Catalysed by uroporphyrinogen-III synthase: NWFMUON74_14140; uroporphyrinogen III methyltransferase / synthase: NWFMUON74_65790.
6. Uroporphyrinogen III => Coproporphyrinogen III. Uroporphyrinogen III <=> Coproporphyrinogen III + 4 CO2 (R03197, EC 4.1.1.37). Catalysed by uroporphyrinogen decarboxylase: hemE (NWFMUON74_25390).
7. Coproporphyrinogen III => Coproporphyrin III. Coproporphyrinogen III + 3 Oxygen <=> Coproporphyrin III + 3 Hydrogen peroxide (R04178, EC 1.3.3.15). Catalysed by protoporphyrinogen/coproporphyrinogen III oxidase: hemG (NWFMUON74_25410).
8. Coproporphyrin III => Fe-coproporphyrin III. Fe-coproporphyrin III + 2 H+ <=> Coproporphyrin III + Fe2+ (R11329, EC 4.99.1.9). Catalysed by protoporphyrin/coproporphyrin ferrochelatase: hemH (NWFMUON74_35740).
9. Fe-coproporphyrin III => Heme. Fe-coproporphyrin III + 2 Hydrogen peroxide <=> Heme + 2 CO2 + 4 H2O (R11522, EC 1.3.98.5). Catalysed by hydrogen peroxide-dependent heme synthase: NWFMUON74_25430.

Reaction sequence 2:
1. L-Glutamyl-tRNA(Glu) => (S)-4-Amino-5-oxopentanoate. Reaction R04109 (hemA_2), as in step 1 of reaction sequence 1.
2. (S)-4-Amino-5-oxopentanoate => 5-Aminolevulinate. Reaction R02272 (hemL), as in step 2 of reaction sequence 1.
3. 5-Aminolevulinate => Porphobilinogen. Reaction R00036 (NWFMUON74_65770), as in step 3 of reaction sequence 1.
4. Porphobilinogen => Hydroxymethylbilane. Reaction R00084 (hemC), as in step 4 of reaction sequence 1.
5. Hydroxymethylbilane => Uroporphyrinogen III. Reaction R03165 (NWFMUON74_14140, NWFMUON74_65790), as in step 5 of reaction sequence 1.
6. Uroporphyrinogen III => Precorrin 2. 2 S-Adenosyl-L-methionine + Uroporphyrinogen III <=> 2 S-Adenosyl-L-homocysteine + Precorrin 2 (R03194, EC 2.1.1.107). Catalysed by uroporphyrin-III C-methyltransferase / precorrin-2 dehydrogenase / sirohydrochlorin ferrochelatase: cobA (NWFMUON74_22470); uroporphyrinogen III methyltransferase / synthase: NWFMUON74_65790.
7. Precorrin 2 => Sirohydrochlorin. Precorrin 2 + NAD+ <=> Sirohydrochlorin + NADH + H+ (R03947, EC 1.3.1.76). Catalysed by uroporphyrin-III C-methyltransferase / precorrin-2 dehydrogenase / sirohydrochlorin ferrochelatase: cobA.
8. Sirohydrochlorin => Siroheme. Siroheme + 2 H+ <=> Fe2+ + Sirohydrochlorin (R02864, EC 4.99.1.4). Catalysed by uroporphyrin-III C-methyltransferase / precorrin-2 dehydrogenase / sirohydrochlorin ferrochelatase: cobA.

Reaction sequence 3 (genes listed for only part of it):
1. GTP => Formamidopyrimidine nucleoside triphosphate. GTP + H2O <=> Formamidopyrimidine nucleoside triphosphate (R00428, EC 3.5.4.16). Catalysed by GTP cyclohydrolase IA: folE (NWFMUON74_04190).
2. Formamidopyrimidine nucleoside triphosphate => 2,5-Diaminopyrimidine nucleoside triphosphate. Formamidopyrimidine nucleoside triphosphate + H2O <=> 2,5-Diaminopyrimidine nucleoside triphosphate + Formate (R05046, EC 3.5.4.16). Catalysed by GTP cyclohydrolase IA: folE.
3. 2,5-Diaminopyrimidine nucleoside triphosphate <=> 2,5-Diamino-6-(5'-triphosphoryl-3',4'-trihydroxy-2'-oxopentyl)-amino-4-oxopyrimidine (R05048, EC 3.5.4.16). Catalysed by GTP cyclohydrolase IA: folE.
4. 2,5-Diamino-6-(5'-triphosphoryl-3',4'-trihydroxy-2'-oxopentyl)-amino-4-oxopyrimidine => 7,8-Dihydroneopterin 3'-triphosphate. 7,8-Dihydroneopterin 3'-triphosphate + H2O <=> 2,5-Diamino-6-(5'-triphosphoryl-3',4'-trihydroxy-2'-oxopentyl)-amino-4-oxopyrimidine (R04639, EC 3.5.4.16). Catalysed by GTP cyclohydrolase IA: folE.
5. 7,8-Dihydroneopterin 3'-triphosphate => Dihydroneopterin phosphate. Reaction R04638. No gene is listed for this step.
6. Dihydroneopterin phosphate => 7,8-Dihydroneopterin. Reaction R04621. No gene is listed for this step.
- Alternative to steps 5-6: 7,8-Dihydroneopterin 3'-triphosphate => 7,8-Dihydroneopterin. 7,8-Dihydroneopterin 3'-triphosphate + 3 H2O <=> 7,8-Dihydroneopterin + 3 Orthophosphate (R04620, EC 3.1.3.1). Catalysed by alkaline phosphatase D: phoD (NWFMUON74_18520), NWFMUON74_19210.
7. 7,8-Dihydroneopterin => 6-(Hydroxymethyl)-7,8-dihydropterin. 7,8-Dihydroneopterin <=> Glycolaldehyde + 6-(Hydroxymethyl)-7,8-dihydropterin (R03504, EC 4.1.2.25). Catalysed by 7,8-dihydroneopterin aldolase/epimerase/oxygenase: folB (NWFMUON74_04210).
8. 6-(Hydroxymethyl)-7,8-dihydropterin => 6-Hydroxymethyl-7,8-dihydropterin diphosphate. ATP + 6-(Hydroxymethyl)-7,8-dihydropterin <=> AMP + 6-Hydroxymethyl-7,8-dihydropterin diphosphate (R03503, EC 2.7.6.3). Catalysed by 2-amino-4-hydroxy-6-hydroxymethyldihydropteridine diphosphokinase: NWFMUON74_04220.
9. From the product of step 7: 6-(Hydroxymethyl)-7,8-dihydropterin => Dihydropteroate. 6-(Hydroxymethyl)-7,8-dihydropterin + 4-Aminobenzoate <=> Dihydropteroate + H2O (R03066, EC 2.5.1.15). Catalysed by dihydropteroate synthase: folP (NWFMUON74_04200).
10. From the product of step 8: 6-Hydroxymethyl-7,8-dihydropterin diphosphate => Dihydropteroate. 6-Hydroxymethyl-7,8-dihydropterin diphosphate + 4-Aminobenzoate <=> Diphosphate + Dihydropteroate (R03067, EC 2.5.1.15). Catalysed by dihydropteroate synthase: folP.
11. Dihydropteroate => Dihydrofolate. ATP + Dihydropteroate + L-Glutamate <=> ADP + Orthophosphate + Dihydrofolate (R02237, EC 6.3.2.12, 6.3.2.17). Catalysed by dihydrofolate synthase / folylpolyglutamate synthase: NWFMUON74_54570.
12. Dihydrofolate <=> Tetrahydrofolate. Tetrahydrofolate + NAD+ <=> Dihydrofolate + NADH + H+ (R00936, EC 1.5.1.3). Catalysed by dihydrofolate reductase: folA (NWFMUON74_15380), NWFMUON74_63860. Alternatively: Tetrahydrofolate + NADP+ <=> Dihydrofolate + NADPH + H+ (R00939, EC 1.5.1.3). Catalysed by dihydrofolate reductase: folA, NWFMUON74_63860.

Reaction sequence 4:
1. L-Aspartate => Iminoaspartate. L-Aspartate + Oxygen <=> Iminoaspartate + Hydrogen peroxide (R00481, EC 1.4.3.16). Catalysed by L-aspartate oxidase: NWFMUON74_47300.
2. Iminoaspartate => Quinolinate. Quinolinate + 2 H2O + Orthophosphate <=> Iminoaspartate + Glycerone phosphate (R04292, EC 2.5.1.72). Catalysed by quinolinate synthase: nadA (NWFMUON74_47310).
3. Quinolinate => Nicotinate D-ribonucleotide. Nicotinate D-ribonucleotide + Diphosphate + CO2 <=> Quinolinate + 5-Phospho-alpha-D-ribose 1-diphosphate (R03348, EC 2.4.2.19). Catalysed by nicotinate-nucleotide pyrophosphorylase (carboxylating): NWFMUON74_47290.
4. Nicotinate D-ribonucleotide => Deamino-NAD+. ATP + Nicotinate D-ribonucleotide <=> Diphosphate + Deamino-NAD+ (R03005, EC 2.7.7.18). Catalysed by nicotinate-nucleotide adenylyltransferase: nadD (NWFMUON74_53830).
5. Deamino-NAD+ => NAD+. ATP + Deamino-NAD+ + Ammonia <=> AMP + Diphosphate + NAD+ (R00189, EC 6.3.1.5). Catalysed by NAD+ synthase: nadE_1 (NWFMUON74_19050). Alternatively: ATP + Deamino-NAD+ + L-Glutamine + H2O <=> AMP + Diphosphate + NAD+ + L-Glutamate (R00257, EC 6.3.5.1). Catalysed by NAD+ synthase (glutamine-hydrolysing): nadE_2 (NWFMUON74_30460).

Reaction sequence 5:
1. UMP <=> UDP. ATP + UMP <=> ADP + UDP (R00158, EC 2.7.4.22). Catalysed by uridylate kinase: pyrH (NWFMUON74_21810).
2. UDP <=> UTP. ATP + UDP <=> ADP + UTP (R00156, EC 2.7.4.6). Catalysed by nucleoside-diphosphate kinase: ndk (NWFMUON74_54550).
3. UTP => CTP. ATP + UTP + Ammonia <=> ADP + Orthophosphate + CTP (R00571, EC 6.3.4.2). Catalysed by CTP synthase: pyrG (NWFMUON74_45840). Alternatively: ATP + UTP + L-Glutamine + H2O <=> ADP + Orthophosphate + CTP + L-Glutamate (R00573, EC 6.3.4.2). Catalysed by CTP synthase: pyrG.
4. CTP <=> CDP. ATP + CDP <=> ADP + CTP (R00570, EC 2.7.4.6). Catalysed by nucleoside-diphosphate kinase: ndk.

Reaction sequence 6:
1. L-Valine <=> 3-Methyl-2-oxobutanoic acid. L-Valine + 2-Oxoglutarate <=> 3-Methyl-2-oxobutanoic acid + L-Glutamate (R01214, EC 2.6.1.42). Catalysed by branched-chain amino acid aminotransferase: ilvE (NWFMUON74_49390).
2. 3-Methyl-2-oxobutanoic acid => 2-Dehydropantoate. 5,10-Methylenetetrahydrofolate + 3-Methyl-2-oxobutanoic acid + H2O <=> Tetrahydrofolate + 2-Dehydropantoate (R01226, EC 2.1.2.11). Catalysed by 3-methyl-2-oxobutanoate hydroxymethyltransferase: panB (NWFMUON74_49800).
3. 2-Dehydropantoate => (R)-Pantoate. (R)-Pantoate + NADP+ <=> 2-Dehydropantoate + NADPH + H+ (R02472, EC 1.1.1.169). Catalysed by 2-dehydropantoate 2-reductase: panE-3 (NWFMUON74_32230).
4. New starting compound: L-Aspartate => beta-Alanine. L-Aspartate <=> beta-Alanine + CO2 (R00489, EC 4.1.1.11). Catalysed by aspartate 1-decarboxylase: panD (NWFMUON74_04270).
5. (R)-Pantoate + beta-Alanine => Pantothenate. ATP + (R)-Pantoate + beta-Alanine <=> AMP + Diphosphate + Pantothenate (R02473, EC 6.3.2.1). Catalysed by pantoate--beta-alanine ligase: panC (NWFMUON74_04260).

Reaction sequence 7:
1. Pantothenate => D-4'-Phosphopantothenate. ATP + Pantothenate <=> ADP + D-4'-Phosphopantothenate (R03018, EC 2.7.1.33). Catalysed by type I pantothenate kinase: coaA (NWFMUON74_11190); type III pantothenate kinase: coaX (NWFMUON74_04280).
2. D-4'-Phosphopantothenate => (R)-4'-Phosphopantothenoyl-L-cysteine. CTP + D-4'-Phosphopantothenate + L-Cysteine <=> CMP + Diphosphate + (R)-4'-Phosphopantothenoyl-L-cysteine (R04231, EC 6.3.2.5). Catalysed by phosphopantothenoylcysteine decarboxylase / phosphopantothenate---cysteine ligase: coaBC (NWFMUON74_30290).
3. (R)-4'-Phosphopantothenoyl-L-cysteine => Pantetheine 4'-phosphate. (R)-4'-Phosphopantothenoyl-L-cysteine <=> Pantetheine 4'-phosphate + CO2 (R03269, EC 4.1.1.36). Catalysed by phosphopantothenoylcysteine decarboxylase / phosphopantothenate---cysteine ligase: coaBC.
4. Pantetheine 4'-phosphate => Dephospho-CoA. ATP + Pantetheine 4'-phosphate <=> Diphosphate + Dephospho-CoA (R03035, EC 2.7.7.3). Catalysed by pantetheine-phosphate adenylyltransferase: coaD (NWFMUON74_21100).
5. Dephospho-CoA => CoA. ATP + Dephospho-CoA <=> ADP + CoA (R00130, EC 2.7.1.24). Catalysed by dephospho-CoA kinase: NWFMUON74_46720.

Reaction sequence 8:
1. Pimeloyl-[acyl-carrier protein] => 8-Amino-7-oxononanoate. Pimeloyl-[acyl-carrier protein] + L-Alanine <=> 8-Amino-7-oxononanoate + Acyl-carrier protein + CO2 (R10124, EC 2.3.1.47). Catalysed by 8-amino-7-oxononanoate synthase: wcbT (NWFMUON74_34960), bioF (NWFMUON74_47440).
2. New starting compound: Pimeloyl-CoA => 8-Amino-7-oxononanoate. Pimeloyl-CoA + L-Alanine <=> 8-Amino-7-oxononanoate + CoA + CO2 (R03210, EC 2.3.1.47). Catalysed by 8-amino-7-oxononanoate synthase: wcbT, bioF.
3. 8-Amino-7-oxononanoate => 7,8-Diaminononanoate. S-Adenosyl-L-methionine + 8-Amino-7-oxononanoate <=> S-Adenosyl-4-methylthio-2-oxobutanoate + 7,8-Diaminononanoate (R03231, EC 2.6.1.62). Catalysed by adenosylmethionine---8-amino-7-oxononanoate aminotransferase: bioA (NWFMUON74_47460).
4. 7,8-Diaminononanoate => Dethiobiotin. ATP + 7,8-Diaminononanoate + CO2 <=> ADP + Orthophosphate + Dethiobiotin (R03182, EC 6.3.3.3). Catalysed by dethiobiotin synthetase: bioD (NWFMUON74_47430).
5. Dethiobiotin => Biotin. Dethiobiotin + Sulfur donor + 2 S-Adenosyl-L-methionine + 2 e- + 2 H+ <=> Biotin + 2 L-Methionine + 2 5'-Deoxyadenosine (R01078, EC 2.8.1.6). Catalysed by biotin synthase: bioB (NWFMUON74_47370).

Reaction sequence 9:
1. IMP => N6-(1,2-Dicarboxyethyl)-AMP. GTP + IMP + L-Aspartate <=> GDP + Orthophosphate + N6-(1,2-Dicarboxyethyl)-AMP (R01135, EC 6.3.4.4). Catalysed by adenylosuccinate synthase: purA (NWFMUON74_67870).
2. N6-(1,2-Dicarboxyethyl)-AMP => AMP. N6-(1,2-Dicarboxyethyl)-AMP <=> Fumarate + AMP (R01083, EC 4.3.2.2). Catalysed by adenylosuccinate lyase: purB (NWFMUON74_05640).
3. AMP => ADP. ATP + AMP <=> 2 ADP (R00127, EC 2.7.4.3). Catalysed by adenylate kinase: adk (NWFMUON74_08900).
4. ADP => ATP. ATP + NDP <=> ADP + Nucleoside triphosphate (R00331, EC 2.7.4.6). Catalysed by nucleoside-diphosphate kinase: ndk.

Reaction sequence 10:
1. Octanoyl-[acp] => [Lipoyl-carrier protein E2]-N6-octanoyl-L-lysine. Octanoyl-[acp] + Lipoyl-carrier protein E2 <=> [Lipoyl-carrier protein E2]-N6-octanoyl-L-lysine + Acyl-carrier protein (R12427, EC 2.3.1.181). Catalysed by lipoyl(octanoyl) transferase: lipB (NWFMUON74_49510), NWFMUON74_58360.
2. [Lipoyl-carrier protein E2]-N6-octanoyl-L-lysine => Enzyme N6-(dihydrolipoyl)lysine. [Lipoyl-carrier protein E2]-N6-octanoyl-L-lysine + [Fe-S] cluster scaffold protein carrying a [4Fe-4S]2+ cluster + 2 S-Adenosyl-L-methionine + 2 Reduced [2Fe-2S] ferredoxin + 8 H+ <=> Enzyme N6-(dihydrolipoyl)lysine + [Fe-S] cluster scaffold protein + 2 Hydrogen sulfide + 4 Fe2+ + 2 L-Methionine + 2 5'-Deoxyadenosine + 2 Oxidized [2Fe-2S] ferredoxin (R12423, EC 2.8.1.8). Catalysed by lipoyl synthase: lipA (NWFMUON74_49520).
3. From the substrate of step 1: Octanoyl-[acp] => [Glycine cleavage system H]-N6-octanoyl-L-lysine. Octanoyl-[acp] + Glycine cleavage system H <=> [Glycine cleavage system H]-N6-octanoyl-L-lysine + Acyl-carrier protein (R12428, EC 2.3.1.181). Catalysed by lipoyl(octanoyl) transferase: lipB, NWFMUON74_58360.
4. [Glycine cleavage system H]-N6-octanoyl-L-lysine => Dihydrolipoylprotein. [Glycine cleavage system H]-N6-octanoyl-L-lysine + [Fe-S] cluster scaffold protein carrying a [4Fe-4S]2+ cluster + 2 S-Adenosyl-L-methionine + 2 Reduced [2Fe-2S] ferredoxin + 8 H+ <=> Dihydrolipoylprotein + [Fe-S] cluster scaffold protein + 2 Hydrogen sulfide + 4 Fe2+ + 2 L-Methionine + 2 5'-Deoxyadenosine + 2 Oxidized [2Fe-2S] ferredoxin (R12424, EC 2.8.1.8). Catalysed by lipoyl synthase: lipA.

Reaction sequence 11:
1. Uroporphyrinogen III => Precorrin 2. Reaction R03194 (cobA, NWFMUON74_65790), as in step 6 of reaction sequence 2.
2. Precorrin 2 => Precorrin 3A. S-Adenosyl-L-methionine + Precorrin 2 <=> S-Adenosyl-L-homocysteine + Precorrin 3A + H+ (R03948, EC 2.1.1.130). Catalysed by precorrin-2 C20-methyltransferase / precorrin-3B C17-methyltransferase: NWFMUON74_32380.
3. Precorrin 3A => Precorrin 3B. Precorrin 3A + Oxygen + NADH + H+ <=> Precorrin 3B + NAD+ + H2O (R05217, EC 1.14.13.83). Catalysed by precorrin-3B synthase: cobG (NWFMUON74_32400).
4. Precorrin 3B => Precorrin 4. S-Adenosyl-L-methionine + Precorrin 3B <=> S-Adenosyl-L-homocysteine + Precorrin 4 (R05180, EC 2.1.1.131). Catalysed by precorrin-2 C20-methyltransferase / precorrin-3B C17-methyltransferase: NWFMUON74_32380.
5. Precorrin 4 => Precorrin 5. S-Adenosyl-L-methionine + Precorrin 4 <=> S-Adenosyl-L-homocysteine + Precorrin 5 (R05181, EC 2.1.1.133). Catalysed by precorrin-4/cobalt-precorrin-4 C11-methyltransferase: cobM (NWFMUON74_64260).
6. Precorrin 5 => Precorrin 6X. Precorrin 6X + Acetate + S-Adenosyl-L-homocysteine <=> Precorrin 5 + S-Adenosyl-L-methionine + H2O (R05219, EC 2.1.1.152). Catalysed by precorrin-6A synthase: NWFMUON74_63840.
7. Precorrin 6X => Precorrin 6Y. Precorrin 6Y + NADP+ <=> Precorrin 6X + NADPH + H+ (R05150, EC 1.3.1.54). Catalysed by precorrin-6A/cobalt-precorrin-6A reductase: NWFMUON74_32360.
8. Precorrin 6Y => Precorrin 8X. 2 S-Adenosyl-L-methionine + Precorrin 6Y <=> 2 S-Adenosyl-L-homocysteine + Precorrin 8X + CO2 (R05149, EC 2.1.1.132). Catalysed by precorrin-6B C5,15-methyltransferase / cobalt-precorrin-6B C5,C15-methyltransferase: NWFMUON74_32340.
9. Precorrin 8X <=> Hydrogenobyrinate (R05177, EC 5.4.99.61). Catalysed by precorrin-8X/cobalt-precorrin-8 methylmutase: cobH (NWFMUON74_32390).
10. Hydrogenobyrinate => Hydrogenobyrinate a,c diamide. Hydrogenobyrinate + 2 L-Glutamine + 2 ATP + 2 H2O <=> Hydrogenobyrinate a,c diamide + 2 Orthophosphate + 2 L-Glutamate + 2 ADP (R05224, EC 6.3.5.9). Catalysed by cobyrinic acid a,c-diamide synthase: cobB_2 (NWFMUON74_22390).
11. Hydrogenobyrinate a,c diamide => Cob(II)yrinate a,c diamide. Hydrogenobyrinate a,c diamide + Cobalt ion + ATP + H2O <=> Cob(II)yrinate a,c diamide + Orthophosphate + ADP + H+ (R05227, EC 6.6.1.2). Catalysed by cobaltochelatase CobN: cobN (NWFMUON74_32420).

Reaction sequence 12 (genes listed for only part of it):
1. L-Glutamate => L-Glutamyl-tRNA(Glu). tRNA(Glu) + L-Glutamate + ATP <=> L-Glutamyl-tRNA(Glu) + Diphosphate + AMP (R05578, EC 6.1.1.17). Catalysed by glutamyl-tRNA synthetase: gltX_1 (NWFMUON74_02110), gltX_2 (NWFMUON74_20540).
2. L-Glutamyl-tRNA(Glu) => (S)-4-Amino-5-oxopentanoate. Reaction R04109 (hemA_2), as in step 1 of reaction sequence 1.
3. (S)-4-Amino-5-oxopentanoate => 5-Aminolevulinate. Reaction R02272 (hemL), as in step 2 of reaction sequence 1.
4. 5-Aminolevulinate => Porphobilinogen. Reaction R00036 (NWFMUON74_65770), as in step 3 of reaction sequence 1.
5. Porphobilinogen => Hydroxymethylbilane. Reaction R00084 (hemC), as in step 4 of reaction sequence 1.
6. Hydroxymethylbilane => Uroporphyrinogen III. Reaction R03165 (NWFMUON74_14140, NWFMUON74_65790), as in step 5 of reaction sequence 1.
7. Uroporphyrinogen III => Coproporphyrinogen III. Reaction R03197 (hemE), as in step 6 of reaction sequence 1.
8. Coproporphyrinogen III => Protoporphyrinogen IX. Reaction R03220 or R06895. No gene is listed for this step.
9. Protoporphyrinogen IX => Protoporphyrin. Protoporphyrinogen IX + 3 Oxygen <=> Protoporphyrin + 3 Hydrogen peroxide (R03222, EC 1.3.3.4). Catalysed by protoporphyrinogen/coproporphyrinogen III oxidase: hemG. Alternatively: Protoporphyrinogen IX + 3 Quinone <=> Protoporphyrin + 3 Hydroquinone (R09489, EC 1.3.5.3). Catalysed by menaquinone-dependent protoporphyrinogen oxidase: NWFMUON74_38060, NWFMUON74_38310.
10. Protoporphyrin => Heme. Protoporphyrin + Fe2+ <=> Heme + 2 H+ (R00310, EC 4.98.1.1). Catalysed by protoporphyrin/coproporphyrin ferrochelatase: hemH.

Reaction sequence 13 (genes listed for only part of it):
1. Chorismate <=> Isochorismate. Reaction R01717. No gene is listed for this step.
2. Isochorismate => 2-Succinyl-5-enolpyruvyl-6-hydroxy-3-cyclohexene-1-carboxylate. Isochorismate + 2-Oxoglutarate <=> 2-Succinyl-5-enolpyruvyl-6-hydroxy-3-cyclohexene-1-carboxylate + CO2 (R08165, EC 2.2.1.9). Catalysed by 2-succinyl-5-enolpyruvyl-6-hydroxy-3-cyclohexene-1-carboxylate synthase: menD (NWFMUON74_65360).
3. 2-Succinyl-5-enolpyruvyl-6-hydroxy-3-cyclohexene-1-carboxylate => (1R,6R)-6-Hydroxy-2-succinylcyclohexa-2,4-diene-1-carboxylate. Reaction R08166. No gene is listed for this step.
4. (1R,6R)-6-Hydroxy-2-succinylcyclohexa-2,4-diene-1-carboxylate => 2-Succinylbenzoate. 2-Succinylbenzoate + H2O <=> (1R,6R)-6-Hydroxy-2-succinylcyclohexa-2,4-diene-1-carboxylate (R04031, EC 4.2.1.113). Catalysed by o-succinylbenzoate synthase: menC (NWFMUON74_70100).
5. 2-Succinylbenzoate => 2-Succinylbenzoyl-CoA. ATP + 2-Succinylbenzoate + CoA <=> AMP + Diphosphate + 2-Succinylbenzoyl-CoA (R04030, EC 6.2.1.26). Catalysed by o-succinylbenzoate---CoA ligase: NWFMUON74_65450.
6. 2-Succinylbenzoyl-CoA => 1,4-Dihydroxy-2-naphthoyl-CoA. 2-Succinylbenzoyl-CoA <=> 1,4-Dihydroxy-2-naphthoyl-CoA + H2O (R07263, EC 4.1.3.36). Catalysed by naphthoate synthase: menB (NWFMUON74_65400).
7. 1,4-Dihydroxy-2-naphthoyl-CoA => 1,4-Dihydroxy-2-naphthoate. 1,4-Dihydroxy-2-naphthoyl-CoA + H2O <=> 1,4-Dihydroxy-2-naphthoate + CoA (R07262, EC 3.1.2.28). Catalysed by 1,4-dihydroxy-2-naphthoyl-CoA hydrolase: NWFMUON74_42090.
8. 1,4-Dihydroxy-2-naphthoate + all-trans-Polyprenyl diphosphate => Demethylmenaquinol. all-trans-Polyprenyl diphosphate + 1,4-Dihydroxy-2-naphthoate <=> Demethylmenaquinol + Diphosphate + CO2 (R10757, EC 2.5.1.74). Catalysed by 1,4-dihydroxy-2-naphthoate polyprenyltransferase: menA (NWFMUON74_65490).
9. Demethylmenaquinol => Menaquinol. Demethylmenaquinol + S-Adenosyl-L-methionine <=> Menaquinol + S-Adenosyl-L-homocysteine (R09736, EC 2.1.1.163). Catalysed by demethylmenaquinone methyltransferase / 2-methoxy-6-polyprenyl-1,4-benzoquinol methylase: menG (NWFMUON74_65280).

Reaction sequence 14 (genes listed for only part of it):
1. Cob(II)yrinate a,c diamide => Adenosyl cobyrinate a,c diamide. 2 ATP + 2 Cob(II)yrinate a,c diamide + [Reduced NADPH---hemoprotein reductase] <=> 2 Triphosphate + 2 Adenosyl cobyrinate a,c diamide + [Oxidized NADPH---hemoprotein reductase] (R12184, EC 2.5.1.17). Catalysed by cob(I)alamin adenosyltransferase: NWFMUON74_59530; cob(I)alamin adenosyltransferase: cobO (NWFMUON74_22380).
2. Adenosyl cobyrinate a,c diamide => Adenosyl cobyrinate hexaamide. Adenosyl cobyrinate a,c diamide + 4 L-Glutamine + 4 ATP + 4 H2O <=> Adenosyl cobyrinate hexaamide + 4 L-Glutamate + 4 Orthophosphate + 4 ADP (R05225, EC 6.3.5.10). Catalysed by adenosylcobyric acid synthase: cobQ (NWFMUON74_22280).
3. Adenosyl cobyrinate hexaamide => Adenosyl cobinamide. ATP + Adenosyl cobyrinate hexaamide + (R)-1-Aminopropan-2-ol <=> ADP + Orthophosphate + Adenosyl cobinamide (R07302, EC 6.3.1.10). Catalysed by adenosylcobinamide-phosphate synthase: cobD (NWFMUON74_50110).
4. Adenosyl cobinamide => Adenosyl cobinamide phosphate. Reaction R05221 or R06558. No gene is listed for this step.
- Alternative to steps 3-4: Adenosyl cobyrinate hexaamide => Adenosyl cobinamide phosphate. Adenosyl cobyrinate hexaamide + D-1-Aminopropan-2-ol O-phosphate + ATP <=> Adenosyl cobinamide phosphate + ADP + Orthophosphate (R06529, EC 6.3.1.10). Catalysed by adenosylcobinamide-phosphate synthase: cobD.
5. Adenosyl cobinamide phosphate => Adenosine-GDP-cobinamide. Reaction R05222. No gene is listed for this step.
6. New starting compound: Dimethylbenzimidazole => N1-(5-Phospho-alpha-D-ribosyl)-5,6-dimethylbenzimidazole. Nicotinate D-ribonucleotide + Dimethylbenzimidazole <=> Nicotinate + N1-(5-Phospho-alpha-D-ribosyl)-5,6-dimethylbenzimidazole + H+ (R04148, EC 2.4.2.21). Catalysed by nicotinate-nucleotide--dimethylbenzimidazole phosphoribosyltransferase: NWFMUON74_49320.
7. N1-(5-Phospho-alpha-D-ribosyl)-5,6-dimethylbenzimidazole => alpha-Ribazole. N1-(5-Phospho-alpha-D-ribosyl)-5,6-dimethylbenzimidazole + H2O <=> alpha-Ribazole + Orthophosphate (R04594, EC 3.1.3.73). Catalysed by ribonuclease H / adenosylcobalamin/alpha-ribazole phosphatase: NWFMUON74_50020.
8. Adenosine-GDP-cobinamide + alpha-Ribazole => Cobamide coenzyme. Cobamide coenzyme + GMP <=> Adenosine-GDP-cobinamide + alpha-Ribazole (R05223, EC 2.7.8.26). Catalysed by adenosylcobinamide-GDP ribazoletransferase: cobS (NWFMUON74_49300).

Reaction sequence 15 (genes listed for only part of it):
1. GTP => 2,5-Diamino-6-(5-phospho-D-ribosylamino)pyrimidin-4(3H)-one. GTP + 4 H2O <=> Formate + 2,5-Diamino-6-(5-phospho-D-ribosylamino)pyrimidin-4(3H)-one + 2 Orthophosphate (R00425, EC 3.5.4.25). Catalysed by GTP cyclohydrolase II: NWFMUON74_33290, ribA (NWFMUON74_64860); 3,4-dihydroxy 2-butanone 4-phosphate synthase / GTP cyclohydrolase II: NWFMUON74_27470, ribAB (NWFMUON74_30520).
2. 2,5-Diamino-6-(5-phospho-D-ribosylamino)pyrimidin-4(3H)-one => 5-Amino-6-(5'-phosphoribosylamino)uracil. Reaction R03459. No gene is listed for this step.

The pathway described above: Biosynthesis of cofactors - Nocardia wallacei
KEGG pathway nwl01240
Class: Pathway map
